Sinorhizobium meliloti 1021 SEED model (ModelSEED/ProjectNotebooks): Pyruvate metabolism I: anaplerotic reactions, PEP
Organism: Sinorhizobium meliloti 1021
7 reactions and 7 genes.

reaction | equation | compartment | EC | gene rule | PMID
rxn00160: (R)-Malate:NAD+ oxidoreductase (decarboxylating) | NAD + D-Malate → NADH + CO2 + Pyruvate | cytosol | 1.1.1.83 | peg.1016 | -
rxn00250: Pyruvate:carbon-dioxide ligase (ADP-forming) | ATP + Pyruvate + H2CO3 ⇌ ADP + Phosphate + Oxaloacetate + H+ | cytosol | 6.4.1.1 | peg.4572 | -
rxn00247: ATP:oxaloacetate carboxy-lyase (transphosphorylating) | ATP + Oxaloacetate + H+ → ADP + CO2 + Phosphoenolpyruvate | cytosol | 4.1.1.49 | peg.1339 | -
rxn00151: ATP:pyruvate,orthophosphate phosphotransferase | ATP + Phosphate + Pyruvate + H+ ⇌ PPi + AMP + Phosphoenolpyruvate | cytosol | 2.7.9.1 | peg.2226 | -
rxn00148: ATP:pyruvate O2-phosphotransferase | ATP + Pyruvate ⇌ ADP + Phosphoenolpyruvate | cytosol | 2.7.1.40 | peg.4083 | -
rxn00159: (S)-Malate:NADP+ oxidoreductase(oxaloacetate-decarboxylating) | NAD + L-Malate → NADH + CO2 + Pyruvate | cytosol | 1.1.1.38 | peg.3131 | -
rxn00161: (S)-Malate:NADP+ oxidoreductase(oxaloacetate-decarboxylating) | NADP + L-Malate → NADPH + CO2 + Pyruvate | cytosol | 1.1.1.38 | peg.1688 | -

Genes: peg.1016, peg.4572, peg.3131, peg.2226, peg.1688, peg.4083, peg.1339